Metabolic pathways - Pseudomonas putida F1 (part 9 of 10)
KEGG pathway ppf01100
Organism: Pseudomonas putida F1 (Prokaryotes > Bacteria > other Gammaproteobacteria > Pseudomonas)
Genes are placed on KEGG's reference pathway by orthology. The organism may not use every step.

Further reactions:
- Pyridoxal phosphate <=> Pyridoxamine phosphate. Pyridoxamine phosphate + H2O + Oxygen <=> Pyridoxal phosphate + Ammonia + Hydrogen peroxide (R00277, EC 1.4.3.5). Catalysed by pyridoxamine 5'-phosphate oxidase: Pput_1165.
- Pyridoxamine phosphate <=> Pyridoxamine. ATP + Pyridoxamine <=> ADP + Pyridoxamine phosphate (R02493, EC 2.7.1.35). Catalysed by pyridoxine kinase: Pput_5265.
- D-Glucono-1,5-lactone <=> D-Glucose. D-Glucose + Quinone <=> D-Glucono-1,5-lactone + Hydroquinone (R00305, EC 1.1.5.9). Catalysed by glucose dehydrogenase: Pput_4057.
- D-Glucono-1,5-lactone <=> D-Glucose. D-Glucose + Ubiquinone <=> D-Glucono-1,5-lactone + Ubiquinol (R06620, EC 1.1.5.2). Catalysed by quinoprotein glucose dehydrogenase: Pput_4277.
- D-Gluconic acid <=> 6-Phospho-D-gluconate. ATP + D-Gluconic acid <=> ADP + 6-Phospho-D-gluconate (R01737, EC 2.7.1.12). Catalysed by gluconokinase: Pput_2346.
- O-Phospho-L-serine <=> L-Cysteine. O-Phospho-L-serine + Hydrogen sulfide <=> L-Cysteine + Orthophosphate (R07274, EC 2.5.1.47). Catalysed by cysteine synthase: Pput_1318.
- Thiamine <=> 5-(2-Hydroxyethyl)-4-methylthiazole + 4-Amino-5-hydroxymethyl-2-methylpyrimidine. Thiamine + H2O <=> 4-Amino-5-hydroxymethyl-2-methylpyrimidine + 5-(2-Hydroxyethyl)-4-methylthiazole + H+ (R02133, EC 3.5.99.2). Catalysed by thiaminase (transcriptional activator TenA): Pput_2530, Pput_2531.
- 4-Amino-5-aminomethyl-2-methylpyrimidine <=> 4-Amino-5-hydroxymethyl-2-methylpyrimidine. 4-Amino-5-aminomethyl-2-methylpyrimidine + H2O <=> 4-Amino-5-hydroxymethyl-2-methylpyrimidine + Ammonia (R09993, EC 3.5.99.2). Catalysed by thiaminase (transcriptional activator TenA): Pput_2530, Pput_2531.
- Tryptamine <=> Indole-3-acetaldehyde. Tryptamine + H2O + Oxygen <=> Indole-3-acetaldehyde + Ammonia + Hydrogen peroxide (R02173, EC 1.4.3.4). Catalysed by monoamine oxidase: Pput_4856.
- 3-Hydroxy-9,10-secoandrosta-1,3,5(10)-triene-9,17-dione <=> 3,4-Dihydroxy-9,10-secoandrosta-1,3,5(10)-triene-9,17-dione. 3-Hydroxy-9,10-secoandrosta-1,3,5(10)-triene-9,17-dione + Reduced FMN + Oxygen <=> 3,4-Dihydroxy-9,10-secoandrosta-1,3,5(10)-triene-9,17-dione + FMN + H2O (R09819, EC 1.14.14.12). Catalysed by 3-hydroxy-9,10-secoandrosta-1,3,5(10)-triene-9,17-dione monooxygenase reductase component: Pput_2088, Pput_3055.
- Thymine <=> Thymidine. Thymidine + Orthophosphate <=> Thymine + 2-Deoxy-D-ribose 1-phosphate (R01570, EC 2.4.2.2). Catalysed by purine/pyrimidine-nucleoside phosphorylase: Pput_1620.
- dTTP <=> dTMP. dTTP + H2O <=> dTMP + Diphosphate (R11323, EC 3.6.1.9, 3.6.1.-). Catalysed by nucleoside triphosphate diphosphatase: Pput_4061; nucleoside triphosphate pyrophosphatase: Pput_0976.
- dTMP <=> Thymine. dTMP + H2O <=> Thymine + 2-Deoxy-D-ribose 1-phosphate (R12956, EC 3.2.2.10). Catalysed by pyrimidine/purine-5'-nucleotide nucleosidase: Pput_2067.
- Thymidine <=> dTMP. dTMP + H2O <=> Thymidine + Orthophosphate (R01569, EC 3.1.3.5). Catalysed by 5'-nucleotidase: Pput_3189, Pput_4307; 5'/3'-nucleotidase: Pput_4157.
- 7,8-Diaminononanoate <=> 8-Amino-7-(carboxyamino)nonanoate. 7,8-Diaminononanoate + CO2 <=> 8-Amino-7-(carboxyamino)nonanoate (R12933, EC 6.3.3.3). Catalysed by dethiobiotin synthetase: Pput_0392.
- 3-Hydroxypimeloyl-CoA <=> 3-Oxopimeloyl-CoA. 3-Hydroxypimeloyl-CoA + NAD+ <=> 3-Oxopimeloyl-CoA + NADH + H+ (R05305, EC 1.1.1.35). Catalysed by 3-hydroxyacyl-CoA dehydrogenase / enoyl-CoA hydratase / 3-hydroxybutyryl-CoA epimerase / enoyl-CoA isomerase: Pput_3606.
- 3-Oxopimeloyl-CoA <=> Glutaryl-CoA. 3-Oxopimeloyl-CoA + CoA <=> Glutaryl-CoA + Acetyl-CoA (R05586, EC 2.3.1.16). Catalysed by acetyl-CoA acyltransferase: Pput_3605.
- Biotin <=> Biotinyl-5'-AMP. ATP + Biotin <=> Diphosphate + Biotinyl-5'-AMP (R01074, EC 6.3.4.15). Catalysed by BirA family transcriptional regulator, biotin operon repressor / biotin---[acetyl-CoA-carboxylase] ligase: Pput_0470.
- Biotinyl-5'-AMP <=> Holo-[carboxylase]. Biotinyl-5'-AMP + Apo-[carboxylase] <=> AMP + Holo-[carboxylase] (R05145, EC 6.3.4.15). Catalysed by BirA family transcriptional regulator, biotin operon repressor / biotin---[acetyl-CoA-carboxylase] ligase: Pput_0470.
- (S)-Allantoin <=> (R)(-)-Allantoin (R03925, EC 5.1.99.3). Catalysed by allantoin racemase: Pput_1557.
- (S)-Ureidoglycine <=> (S)-Ureidoglycolate. (S)-Ureidoglycine + H2O <=> (S)-Ureidoglycolate + Ammonia (R05554, EC 3.5.3.26). Catalysed by (S)-ureidoglycine aminohydrolase: Pput_2243.
- (S)-Ureidoglycolate <=> Urea. (S)-Ureidoglycolate <=> Glyoxylate + Urea (R00776, EC 4.3.2.3). Catalysed by ureidoglycolate lyase: Pput_1580.
- Urea <=> Urea-1-carboxylate. ATP + Urea + HCO3- <=> ADP + Orthophosphate + Urea-1-carboxylate (R00774, EC 6.3.4.6). Catalysed by urea/guanidine carboxylase: Pput_2771.
- Urea <=> HCO3-. Urea + 2 H2O <=> HCO3- + 2 Ammonia (R13420, EC 3.5.1.5). Catalysed by urease subunit alpha: Pput_2844; urease subunit beta: Pput_2845; urease subunit gamma: Pput_2846.
- HCO3- <=> CO2. HCO3- + H+ <=> CO2 + H2O (R10092, EC 4.2.1.1). Catalysed by carbonic anhydrase: Pput_0115.
- alpha-Maltose 1-phosphate <=> Amylose. alpha-Maltose 1-phosphate + Amylose(n) <=> Orthophosphate + Amylose(n+2) (R09994, EC 2.4.99.16). Catalysed by starch synthase (maltosyl-transferring): Pput_1783.
- Starch <=> Dextrin. Starch <=> Dextrin + Maltose (R02112, EC 3.2.1.1). Catalysed by maltose alpha-D-glucosyltransferase / alpha-amylase: Pput_1784.
- Maltodextrin <=> Maltose. Maltodextrin + H2O <=> Maltose (R11262, EC 3.2.1.1). Catalysed by maltose alpha-D-glucosyltransferase / alpha-amylase: Pput_1784.
- Maltose <=> alpha,alpha-Trehalose (R01557, EC 5.4.99.16). Catalysed by maltose alpha-D-glucosyltransferase / alpha-amylase: Pput_1784.
- Maltose <=> D-Glucose. Amylose + n D-Glucose <=> n Maltose (R05196, EC 2.4.1.25). Catalysed by 4-alpha-glucanotransferase: Pput_1791.
- Tetrahydrobiopterin <=> 4a-Hydroxytetrahydrobiopterin. L-Phenylalanine + Tetrahydrobiopterin + Oxygen <=> L-Tyrosine + 4a-Hydroxytetrahydrobiopterin (R07211, EC 1.14.16.1). Catalysed by phenylalanine-4-hydroxylase: Pput_1424.
- 4a-Hydroxytetrahydrobiopterin <=> Dihydrobiopterin. 4a-Hydroxytetrahydrobiopterin <=> Dihydrobiopterin + H2O (R04734, EC 4.2.1.96). Catalysed by 4a-hydroxytetrahydrobiopterin dehydratase: Pput_1423.
- Tetrahydrobiopterin <=> 7,8-Dihydrobiopterin. Tetrahydrobiopterin + NADP+ <=> 7,8-Dihydrobiopterin + NADPH + H+ (R11765, EC 1.5.1.3). Catalysed by dihydrofolate reductase: Pput_5005.
- L-Ornithine <=> L-Proline. L-Ornithine <=> L-Proline + Ammonia (R00671, EC 4.3.1.12). Catalysed by ornithine cyclodeaminase: Pput_2240.
- O-Acetyl-L-serine <=> S-Sulfo-L-cysteine. O-Acetyl-L-serine + Thiosulfate <=> S-Sulfo-L-cysteine + Acetate (R03132, EC 2.5.1.144). Catalysed by S-sulfo-L-cysteine synthase (O-acetyl-L-serine-dependent): Pput_4064.
- Naringenin <=> Naringenin 7-O-beta-D-glucoside. Naringenin 7-O-beta-D-glucoside + H2O <=> Naringenin + beta-D-Glucose (R13081, EC 3.2.1.21). Catalysed by beta-glucosidase: Pput_4320.
- Tyramine <=> 4-Hydroxyphenylacetaldehyde. Tyramine + H2O + Oxygen <=> 4-Hydroxyphenylacetaldehyde + Ammonia + Hydrogen peroxide (R02382, EC 1.4.3.4). Catalysed by monoamine oxidase: Pput_4856.
- (S)-4-Hydroxymandelonitrile <=> Dhurrin. Dhurrin + H2O <=> (S)-4-Hydroxymandelonitrile + beta-D-Glucose (R10035, EC 3.2.1.21). Catalysed by beta-glucosidase: Pput_4320.
- Galactosylceramide <=> Sulfatide. Sulfatide + H2O <=> Galactosylceramide + Sulfate (R04856, EC 3.1.6.1). Catalysed by arylsulfatase: Pput_2406.
- Reduced FMN <=> FMN. Reduced FMN + NADP+ <=> FMN + NADPH + H+ (R05706, EC 1.5.1.38). Catalysed by FMN reductase: Pput_0251, Pput_2990.
- Reduced FMN <=> Dimethylbenzimidazole. Reduced FMN + Oxygen <=> Dimethylbenzimidazole + D-Erythrose 4-phosphate + H2O (R09083, EC 1.13.11.79). Catalysed by 5,6-dimethylbenzimidazole synthase: Pput_4045.
- Reduced FMN <=> Prenylated FMNH2. Dimethylallyl phosphate + Reduced FMN <=> Prenylated FMNH2 + Orthophosphate (R11225, EC 2.5.1.129). Catalysed by flavin prenyltransferase: Pput_0587.
- Methylamine <=> Formaldehyde. Methylamine + H2O + 2 Amicyanin <=> Formaldehyde + Ammonia + 2 Reduced amicyanin + 2 H+ (R00606, EC 1.4.9.1). Catalysed by quinohemoprotein amine dehydrogenase: Pput_2307.
- Formaldehyde <=> Formate. Formaldehyde + NAD+ + H2O <=> Formate + NADH + H+ (R00604, EC 1.2.1.46). Catalysed by glutathione-independent formaldehyde dehydrogenase: Pput_0350.
- S-(Hydroxymethyl)glutathione <=> S-Formylglutathione. S-(Hydroxymethyl)glutathione + NAD+ <=> S-Formylglutathione + NADH + H+ (R06983, EC 1.1.1.284). Catalysed by S-(hydroxymethyl)glutathione dehydrogenase / alcohol dehydrogenase: Pput_4161.
- S-Formylglutathione <=> Formate. S-Formylglutathione + H2O <=> Formate + Glutathione (R00527, EC 3.1.2.12). Catalysed by S-formylglutathione hydrolase: Pput_4160.
- D-Galacturonate <=> D-Galactaro-1,5-lactone. D-Galacturonate + NAD+ <=> D-Galactaro-1,5-lactone + NADH + H+ (R10841, EC 1.1.1.203). Catalysed by uronate dehydrogenase: Pput_1205, Pput_1875.
- Molybdoenzyme molybdenum cofactor <=> Guanylyl molybdenum cofactor. Molybdoenzyme molybdenum cofactor + GTP <=> Guanylyl molybdenum cofactor + Diphosphate (R11581, EC 2.7.7.77). Catalysed by molybdenum cofactor guanylyltransferase: Pput_2312.
- Molybdoenzyme molybdenum cofactor <=> Cytidylyl molybdenum cofactor. Molybdoenzyme molybdenum cofactor + CTP <=> Cytidylyl molybdenum cofactor + Diphosphate (R11582, EC 2.7.7.76). Catalysed by molybdenum cofactor cytidylyltransferase: Pput_1634.
- Dopamine <=> 3,4-Dihydroxyphenylacetaldehyde. Dopamine + H2O + Oxygen <=> 3,4-Dihydroxyphenylacetaldehyde + Ammonia + Hydrogen peroxide (R04300, EC 1.4.3.4). Catalysed by monoamine oxidase: Pput_4856.
- 3-Methoxytyramine <=> 3-Methoxy-4-hydroxyphenylacetaldehyde. 3-Methoxytyramine + H2O + Oxygen <=> 3-Methoxy-4-hydroxyphenylacetaldehyde + Hydrogen peroxide + Ammonia (R04890, EC 1.4.3.4). Catalysed by monoamine oxidase: Pput_4856.
- 5-Oxoproline <=> L-Glutamate. ATP + 5-Oxoproline + 2 H2O <=> ADP + Orthophosphate + L-Glutamate (R00251, EC 3.5.2.9). Catalysed by 5-oxoprolinase (ATP-hydrolysing) subunit A: Pput_1312, Pput_2772; 5-oxoprolinase (ATP-hydrolysing) subunit B: Pput_1313; 5-oxoprolinase (ATP-hydrolysing) subunit C: Pput_1314.
- Propanoate <=> Propanoyl-CoA. ATP + Propanoate + CoA <=> ADP + Orthophosphate + Propanoyl-CoA (R00920, EC 6.2.1.13). Catalysed by acetate---CoA ligase (ADP-forming): Pput_2039.
- Propanoate <=> Propanoyl-CoA. ATP + Propanoate + CoA <=> AMP + Diphosphate + Propanoyl-CoA (R00925, EC 6.2.1.1, 6.2.1.17). Catalysed by acetyl-CoA synthetase: Pput_1428, Pput_3525, Pput_4567; propionyl-CoA synthetase: Pput_2900, Pput_3345.
- myo-Inositol 4-phosphate <=> myo-Inositol. myo-Inositol 4-phosphate + H2O <=> myo-Inositol + Orthophosphate (R01186, EC 3.1.3.25). Catalysed by myo-inositol-1(or 4)-monophosphatase: Pput_0868.
- Agmatine <=> N-Carbamoylputrescine. Agmatine + H2O <=> N-Carbamoylputrescine + Ammonia (R01416, EC 3.5.3.12). Catalysed by agmatine deiminase: Pput_0281.
- 4-Aminobutyraldehyde <=> 4-Aminobutanoate. 4-Aminobutyraldehyde + NADP+ + H2O <=> 4-Aminobutanoate + NADPH + H+ (R01986, EC 1.2.1.3). Catalysed by aldehyde dehydrogenase (NAD+): Pput_2043.
- 4-Aminobutyraldehyde <=> 4-Aminobutanoate. 4-Aminobutyraldehyde + NAD+ + H2O <=> 4-Aminobutanoate + NADH + H+ (R02549, EC 1.2.1.19, 1.2.1.3, 1.2.1.-). Catalysed by aldehyde dehydrogenase (NAD+): Pput_2043; aminobutyraldehyde dehydrogenase: Pput_4240; 4-guanidinobutyraldehyde dehydrogenase / NAD-dependent aldehyde dehydrogenase: Pput_5188.
- Putrescine <=> 4-Aminobutyraldehyde. Putrescine + Pyruvate <=> 4-Aminobutyraldehyde + L-Alanine (R08714, EC 2.6.1.113). Catalysed by putrescine---pyruvate transaminase: Pput_3128, Pput_3557, Pput_5089.
- Carboxyspermidine <=> Spermidine. Carboxyspermidine <=> Spermidine + CO2 (R09081, EC 4.1.1.96). Catalysed by carboxynorspermidine decarboxylase: Pput_2763.
- L-Noradrenaline <=> 3,4-Dihydroxymandelaldehyde. L-Noradrenaline + H2O + Oxygen <=> 3,4-Dihydroxymandelaldehyde + Ammonia + Hydrogen peroxide (R02532, EC 1.4.3.4). Catalysed by monoamine oxidase: Pput_4856.
- 3,4-Dihydroxymandelaldehyde <=> L-Adrenaline. L-Adrenaline + H2O + Oxygen <=> 3,4-Dihydroxymandelaldehyde + Methylamine + Hydrogen peroxide (R02919, EC 1.4.3.4). Catalysed by monoamine oxidase: Pput_4856.
- L-Metanephrine <=> 3-Methoxy-4-hydroxyphenylglycolaldehyde. L-Metanephrine + H2O + Oxygen <=> 3-Methoxy-4-hydroxyphenylglycolaldehyde + Hydrogen peroxide + Methylamine (R04894, EC 1.4.3.4). Catalysed by monoamine oxidase: Pput_4856.
- 3,4-Dihydroxymandelaldehyde <=> 3,4-Dihydroxyphenylethyleneglycol. 3,4-Dihydroxyphenylethyleneglycol + NAD+ <=> 3,4-Dihydroxymandelaldehyde + NADH + H+ (R04880, EC 1.1.1.1). Catalysed by S-(hydroxymethyl)glutathione dehydrogenase / alcohol dehydrogenase: Pput_4161; alcohol dehydrogenase, propanol-preferring: Pput_1932.
- L-Normetanephrine <=> 3-Methoxy-4-hydroxyphenylglycolaldehyde. L-Normetanephrine + H2O + Oxygen <=> 3-Methoxy-4-hydroxyphenylglycolaldehyde + Ammonia + Hydrogen peroxide (R04893, EC 1.4.3.4). Catalysed by monoamine oxidase: Pput_4856.
- Creatine <=> Sarcosine. Creatine + H2O <=> Sarcosine + Urea (R01566, EC 3.5.3.3). Catalysed by creatinase: Pput_2062.
- Creatinine <=> N-Methylhydantoin. Creatinine + H2O <=> N-Methylhydantoin + Ammonia (R02922, EC 3.5.4.21). Catalysed by cytosine/creatinine deaminase: Pput_2527.
- N-Methylhydantoin <=> N-Carbamoylsarcosine. ATP + N-Methylhydantoin + 2 H2O <=> ADP + Orthophosphate + N-Carbamoylsarcosine (R03187, EC 3.5.2.14). Catalysed by N-methylhydantoinase A: Pput_2260; N-methylhydantoinase B: Pput_2261.
- L-Glutamate 5-semialdehyde <=> L-Glutamate. L-Glutamate 5-semialdehyde + NAD+ + H2O <=> L-Glutamate + NADH + H+ (R00245, EC 1.2.1.88). Catalysed by RHH-type transcriptional regulator, proline utilization regulon repressor / proline dehydrogenase / delta 1-pyrroline-5-carboxylate dehydrogenase: Pput_4819.
- 3'-Phosphoadenylyl sulfate <=> Adenylyl sulfate. 3'-Phosphoadenylyl sulfate + H2O <=> Adenylyl sulfate + Orthophosphate (R00508, EC 3.1.3.7). Catalysed by 3'(2'), 5'-bisphosphate nucleotidase: Pput_0276.
- Parapyruvate <=> Pyruvate. Parapyruvate <=> 2 Pyruvate (R00008, EC 4.1.3.17). Catalysed by 4-hydroxy-4-methyl-2-oxoglutarate aldolase: Pput_1361, Pput_3204.
- sn-Glycerol 3-phosphate <=> Glycerone phosphate. sn-Glycerol 3-phosphate + NAD+ <=> Glycerone phosphate + NADH + H+ (R00842, EC 1.1.1.94). Catalysed by glycerol-3-phosphate dehydrogenase (NAD(P)+): Pput_1698.
- sn-Glycerol 3-phosphate <=> Glycerone phosphate. sn-Glycerol 3-phosphate + NADP+ <=> Glycerone phosphate + NADPH + H+ (R00844, EC 1.1.1.94). Catalysed by glycerol-3-phosphate dehydrogenase (NAD(P)+): Pput_1698.
- sn-Glycerol 3-phosphate <=> Glycerol. ATP + Glycerol <=> ADP + sn-Glycerol 3-phosphate (R00847, EC 2.7.1.30). Catalysed by glycerol kinase: Pput_1116.
- sn-Glycerol 3-phosphate <=> Glycerone phosphate. sn-Glycerol 3-phosphate + FAD <=> Glycerone phosphate + FADH2 (R00848, EC 1.1.5.3). Catalysed by glycerol-3-phosphate dehydrogenase: Pput_1114.
- sn-Glycerol 3-phosphate <=> 1-Acyl-sn-glycerol 3-phosphate. Acyl phosphate + sn-Glycerol 3-phosphate <=> 1-Acyl-sn-glycerol 3-phosphate + Orthophosphate (R12241, EC 2.3.1.275). Catalysed by acyl phosphate:glycerol-3-phosphate acyltransferase: Pput_0425.
- 1,2-Diacyl-sn-glycerol <=> Phosphatidate. ATP + 1,2-Diacyl-sn-glycerol <=> ADP + Phosphatidate (R02240, EC 2.7.1.107). Catalysed by diacylglycerol kinase (ATP): Pput_4081.
- 3-(Methylthio)propanoate <=> 1,2-Dihydroxy-5-(methylthio)pent-1-en-3-one. 1,2-Dihydroxy-5-(methylthio)pent-1-en-3-one + Oxygen <=> 3-(Methylthio)propanoate + Formate + CO (R07363, EC 1.13.11.53). Catalysed by 1,2-dihydroxy-3-keto-5-methylthiopentene dioxygenase: Pput_3878.
- 1-Aminocyclopropane-1-carboxylate <=> 2-Oxobutanoate. 1-Aminocyclopropane-1-carboxylate + H2O <=> 2-Oxobutanoate + Ammonia (R00997, EC 3.5.99.7). Catalysed by 1-aminocyclopropane-1-carboxylate deaminase: Pput_3733.
- Ethanolamine <=> Acetaldehyde. Ethanolamine <=> Acetaldehyde + Ammonia (R00749, EC 4.3.1.7). Catalysed by ethanolamine ammonia-lyase large subunit: Pput_0582; ethanolamine ammonia-lyase small subunit: Pput_0581.
- CDP-diacylglycerol <=> Phosphatidylglycerophosphate. CDP-diacylglycerol + sn-Glycerol 3-phosphate <=> CMP + Phosphatidylglycerophosphate (R01801, EC 2.7.8.5). Catalysed by CDP-diacylglycerol---glycerol-3-phosphate 3-phosphatidyltransferase: Pput_1767.
- Phosphatidylglycerophosphate <=> Phosphatidylglycerol. Phosphatidylglycerophosphate + H2O <=> Phosphatidylglycerol + Orthophosphate (R02029, EC 3.1.3.27). Catalysed by phosphatidylglycerophosphatase A: Pput_0555.
- Cardiolipin <=> Phosphatidylglycerol. 2 Phosphatidylglycerol <=> Cardiolipin + Glycerol (R07390, EC 2.7.8.-). Catalysed by cardiolipin synthase A/B: Pput_2496, Pput_5272.
- Cardiolipin <=> Phosphatidylglycerol. Phosphatidylglycerol + Phosphatidylethanolamine <=> Cardiolipin + Ethanolamine (R11062, EC 2.7.8.-). Catalysed by cardiolipin synthase C: Pput_5186.
- D-Glucose 6-phosphate <=> D-Glucose. ATP + D-Glucose <=> ADP + D-Glucose 6-phosphate (R00299, EC 2.7.1.2). Catalysed by glucokinase: Pput_1049.
- D-Glucose 6-phosphate <=> D-Fructose 6-phosphate (R00771, EC 5.3.1.9). Catalysed by glucose-6-phosphate isomerase: Pput_4566.
- Glutathione <=> Cys-Gly. Glutathione + H2O <=> Cys-Gly + L-Glutamate (R00494, EC 3.4.19.13). Catalysed by gamma-glutamyltranspeptidase / glutathione hydrolase: Pput_2238, Pput_4521.
- Cys-Gly <=> Glycine + L-Cysteine. Cys-Gly + H2O <=> L-Cysteine + Glycine (R00899, EC 3.4.11.1, 3.4.11.2). Catalysed by leucyl aminopeptidase: Pput_1018; aminopeptidase N: Pput_3725.
- Glutathione <=> (5-L-Glutamyl)-L-amino acid. Glutathione + L-Amino acid <=> Cys-Gly + (5-L-Glutamyl)-L-amino acid (R01262, EC 2.3.2.2). Catalysed by gamma-glutamyltranspeptidase / glutathione hydrolase: Pput_2238, Pput_4521.
- Glutathione <=> R-S-Glutathione. RX + Glutathione <=> Halide + R-S-Glutathione (R03522, EC 2.5.1.18). Catalysed by glutathione S-transferase: Pput_0205, Pput_1196, Pput_1854, Pput_2021, Pput_3181, Pput_3821, Pput_3890, Pput_4377.
- R-S-Glutathione <=> R-S-Cysteinylglycine. R-S-Glutathione + H2O <=> R-S-Cysteinylglycine + L-Glutamate (R03916, EC 2.3.2.2). Catalysed by gamma-glutamyltranspeptidase / glutathione hydrolase: Pput_2238, Pput_4521.
- R-S-Cysteinylglycine <=> S-Substituted L-cysteine. R-S-Cysteinylglycine + H2O <=> S-Substituted L-cysteine + Glycine (R04951, EC 3.4.11.1, 3.4.11.2). Catalysed by leucyl aminopeptidase: Pput_1018; aminopeptidase N: Pput_3725.
- Glutathione disulfide <=> Glutathione. 2 Glutathione + NADP+ <=> Glutathione disulfide + NADPH + H+ (R00115, EC 1.8.1.7). Catalysed by glutathione reductase (NADPH): Pput_1950.
- Glutathione <=> 5-Oxoproline + Cys-Gly. Glutathione <=> Cys-Gly + 5-Oxoproline (R11861, EC 4.3.2.7). Catalysed by glutathione-specific gamma-glutamylcyclotransferase: Pput_5120.
- Glutathione disulfide <=> Glutathione. Hydrogen peroxide + 2 Glutathione <=> Glutathione disulfide + 2 H2O (R00274, EC 1.11.1.9). Catalysed by glutathione peroxidase: Pput_0802, Pput_3841, Pput_4033.
- Glutathione disulfide <=> Glutathione. 2 Glutathione + ROOH <=> Glutathione disulfide + H2O + ROH (R12578, EC 1.11.1.27). Catalysed by glutaredoxin/glutathione-dependent peroxiredoxin: Pput_3052.
- L-Fuculose 1-phosphate <=> Glycerone phosphate. L-Fuculose 1-phosphate <=> Glycerone phosphate + (S)-Lactaldehyde (R02262, EC 4.1.2.17). Catalysed by L-fuculose-phosphate aldolase: Pput_3705.
- Nitroalkane <=> Nitrite. Ethylnitronate + Oxygen + Reduced FMN <=> Acetaldehyde + Nitrite + FMN + H2O (R00025, EC 1.13.12.16). Catalysed by nitronate monooxygenase: Pput_0463, Pput_1943.
- Peptide <=> L-Proline. Peptide + H2O <=> L-Proline + Peptide (R00135, EC 3.4.11.5). Catalysed by proline iminopeptidase: Pput_4902.
- 4-Carboxy-4-hydroxy-2-oxoadipate <=> Oxaloacetate. 4-Carboxy-4-hydroxy-2-oxoadipate <=> Oxaloacetate + Pyruvate (R00350, EC 4.1.3.17). Catalysed by 4-hydroxy-4-methyl-2-oxoglutarate aldolase: Pput_1361, Pput_3204.
- 4-Hydroxy-2-oxoglutarate <=> Glyoxylate. 4-Hydroxy-2-oxoglutarate <=> Pyruvate + Glyoxylate (R00470, EC 4.1.3.42). Catalysed by 2-dehydro-3-deoxyphosphogluconate aldolase / (4S)-4-hydroxy-2-oxoglutarate aldolase: Pput_1062.
- L-Asparagine <=> L-Aspartate. L-Asparagine + H2O <=> L-Aspartate + Ammonia (R00485, EC 3.5.1.1, 3.5.1.38). Catalysed by L-asparaginase: Pput_0529, Pput_1194; glutamin-(asparagin-)ase: Pput_3237.
- L-Asparagine <=> L-Aspartate. ATP + L-Aspartate + L-Glutamine + H2O <=> AMP + Diphosphate + L-Asparagine + L-Glutamate (R00578, EC 6.3.5.4). Catalysed by asparagine synthase (glutamine-hydrolysing): Pput_3964.
- ITP <=> IMP. ITP + H2O <=> IMP + Diphosphate (R00720, EC 3.6.1.66). Catalysed by XTP/dITP diphosphohydrolase: Pput_4973; nucleoside triphosphate diphosphatase: Pput_4061.
- ITP <=> IDP. ATP + IDP <=> ADP + ITP (R00722, EC 2.7.4.6). Catalysed by nucleoside-diphosphate kinase: Pput_0879.
- Ethanol <=> Acetaldehyde. Ethanol + NADP+ <=> Acetaldehyde + NADPH + H+ (R00746, EC 1.1.1.2). Catalysed by alcohol dehydrogenase (NADP+): Pput_3269.
- Ethanol <=> Acetaldehyde. Ethanol + NAD+ <=> Acetaldehyde + NADH + H+ (R00754, EC 1.1.1.1). Catalysed by S-(hydroxymethyl)glutathione dehydrogenase / alcohol dehydrogenase: Pput_4161; alcohol dehydrogenase, propanol-preferring: Pput_1932.
- D-Ribose <=> D-Ribose 5-phosphate. ATP + D-Ribose <=> ADP + D-Ribose 5-phosphate (R01051, EC 2.7.1.15). Catalysed by ribokinase: Pput_3232.
- ADP-ribose <=> D-Ribose 5-phosphate. ADP-ribose + H2O <=> AMP + D-Ribose 5-phosphate (R01054, EC 3.6.1.13, 3.6.1.-). Catalysed by ADP-ribose diphosphatase: Pput_4795; ADP compounds hydrolase: Pput_0275.
- Butanal <=> Butanoyl-CoA. Butanal + CoA + NAD+ <=> Butanoyl-CoA + NADH + H+ (R01172, EC 1.2.1.10). Catalysed by acetaldehyde dehydrogenase: Pput_2874, Pput_2889.
- O-Acetyl-L-homoserine <=> L-Homocysteine. O-Acetyl-L-homoserine + Hydrogen sulfide <=> L-Homocysteine + Acetate (R01287, EC 2.5.1.49). Catalysed by O-acetylhomoserine (thiol)-lyase: Pput_3191.
- 2-Oxosuccinamate <=> Oxaloacetate. 2-Oxosuccinamate + H2O <=> Oxaloacetate + Ammonia (R00348, EC 3.5.1.3). Catalysed by omega-amidase: Pput_0889.
- 5-Methylcytosine <=> Thymine. 5-Methylcytosine + H2O <=> Thymine + Ammonia (R01411, EC 3.5.4.1). Catalysed by cytosine/creatinine deaminase: Pput_2527.
- Cob(I)alamin <=> Cobamide coenzyme. ATP + Cob(I)alamin <=> Triphosphate + Cobamide coenzyme (R01492, EC 2.5.1.17). Catalysed by cob(I)alamin adenosyltransferase: Pput_4375; cob(I)alamin adenosyltransferase: Pput_4047.
- 2-Amino-2-deoxy-D-gluconate <=> 2-Dehydro-3-deoxy-D-gluconate. 2-Amino-2-deoxy-D-gluconate <=> 2-Dehydro-3-deoxy-D-gluconate + Ammonia (R01544, EC 4.3.1.9). Catalysed by glucosaminate ammonia-lyase: Pput_0809.
- Deoxycytidine <=> dCMP. dCMP + H2O <=> Deoxycytidine + Orthophosphate (R01664, EC 3.1.3.5). Catalysed by 5'-nucleotidase: Pput_3189, Pput_4307; 5'/3'-nucleotidase: Pput_4157.
- Pyridoxal <=> Pyridoxamine. Pyridoxamine + H2O + Oxygen <=> Pyridoxal + Ammonia + Hydrogen peroxide (R01710, EC 1.4.3.5). Catalysed by pyridoxamine 5'-phosphate oxidase: Pput_1165.
- Pyridoxal <=> Pyridoxine. Pyridoxine + Oxygen <=> Pyridoxal + Hydrogen peroxide (R01711, EC 1.4.3.5). Catalysed by pyridoxamine 5'-phosphate oxidase: Pput_1165.
- (R)-S-Lactoylglutathione <=> (R)-Lactate. (R)-S-Lactoylglutathione + H2O <=> Glutathione + (R)-Lactate (R01736, EC 3.1.2.6). Catalysed by hydroxyacylglutathione hydrolase: Pput_0797, Pput_1721.
- 2-Keto-D-gluconic acid <=> D-Gluconic acid. D-Gluconic acid + NADP+ <=> 2-Keto-D-gluconic acid + NADPH + H+ (R01739, EC 1.1.1.215). Catalysed by glyoxylate/hydroxypyruvate/2-ketogluconate reductase: Pput_4462.
- 2-Keto-D-gluconic acid <=> D-Gluconic acid. D-Gluconic acid + FAD <=> 2-Keto-D-gluconic acid + FADH2 (R01741, EC 1.1.99.3). Catalysed by gluconate 2-dehydrogenase alpha chain: Pput_2376; gluconate 2-dehydrogenase gamma chain: Pput_2375.
- O-Acetyl-L-homoserine <=> L-Homoserine. Acetyl-CoA + L-Homoserine <=> CoA + O-Acetyl-L-homoserine (R01776, EC 2.3.1.31). Catalysed by homoserine O-acetyltransferase/O-succinyltransferase: Pput_4970.
- Quinate <=> 3-Dehydroquinate. Quinate + NAD+ <=> 3-Dehydroquinate + NADH + H+ (R01872, EC 1.1.1.24). Catalysed by quinate/shikimate dehydrogenase (NAD+): Pput_3289.
- Quinate <=> 3-Dehydroquinate. Quinate + PQQ <=> PQQH2 + 3-Dehydroquinate (R01873, EC 1.1.5.8). Catalysed by quinate dehydrogenase (quinone): Pput_2205.
- O-Acetyl-L-homoserine <=> L-Homocysteine. O-Acetyl-L-homoserine + Thiosulfate + Thioredoxin + H+ <=> L-Homocysteine + Sulfite + Thioredoxin disulfide + Acetate (R02026). Catalysed by cystathionine gamma-synthase: Pput_0693; O-acetylhomoserine (thiol)-lyase: Pput_3191.
- Imidazole-4-acetaldehyde <=> Imidazole-4-acetate. Imidazole-4-acetaldehyde + NAD+ + H2O <=> Imidazole-4-acetate + NADH + H+ (R04065, EC 1.2.1.3). Catalysed by aldehyde dehydrogenase (NAD+): Pput_2043.
- N-Methylhistamine <=> Methylimidazole acetaldehyde. N-Methylhistamine + H2O + Oxygen <=> Methylimidazole acetaldehyde + Ammonia + Hydrogen peroxide (R04674, EC 1.4.3.4). Catalysed by monoamine oxidase: Pput_4856.
- Nicotinamide-beta-riboside <=> Nicotinamide D-ribonucleotide. Nicotinamide D-ribonucleotide + H2O <=> Nicotinamide-beta-riboside + Orthophosphate (R02323, EC 3.1.3.5). Catalysed by 5'-nucleotidase: Pput_3189, Pput_4307; 5'/3'-nucleotidase: Pput_4157.
- Nicotinamide D-ribonucleotide <=> NAD+. NAD+ + H2O <=> AMP + Nicotinamide D-ribonucleotide (R00103, EC 3.6.1.22, 3.6.1.9). Catalysed by NAD+ diphosphatase: Pput_1809; nucleoside triphosphate diphosphatase: Pput_4061.
- Nicotinamide D-ribonucleotide <=> NAD+. ATP + Nicotinamide D-ribonucleotide <=> Diphosphate + NAD+ (R00137, EC 2.7.7.18). Catalysed by nicotinate-nucleotide adenylyltransferase: Pput_4685.
- Nicotinamide D-ribonucleotide <=> Nicotinate D-ribonucleotide. Nicotinamide D-ribonucleotide + H2O <=> Nicotinate D-ribonucleotide + Ammonia (R02322, EC 3.5.1.42). Catalysed by nicotinamide-nucleotide amidase: Pput_2431, Pput_4089.
- 2-Dehydro-3-deoxy-L-rhamnonate <=> 2,4-Diketo-3-deoxy-L-fuconate. 2-Dehydro-3-deoxy-L-rhamnonate + NAD+ <=> 2,4-Diketo-3-deoxy-L-fuconate + NADH + H+ (R11339, EC 1.1.1.401). Catalysed by 2-dehydro-3-deoxy-L-rhamnonate dehydrogenase (NAD+): Pput_2199.
- Deoxyuridine <=> dUMP. dUMP + H2O <=> Deoxyuridine + Orthophosphate (R02102, EC 3.1.3.5). Catalysed by 5'-nucleotidase: Pput_3189, Pput_4307; 5'/3'-nucleotidase: Pput_4157.
- (R)-S-Lactoylglutathione <=> Methylglyoxal. (R)-S-Lactoylglutathione <=> Glutathione + Methylglyoxal (R02530, EC 4.4.1.5). Catalysed by lactoylglutathione lyase: Pput_0909, Pput_1997.
- 2-Keto-D-gluconic acid <=> 6-Phospho-2-dehydro-D-gluconate. ATP + 2-Keto-D-gluconic acid <=> ADP + 6-Phospho-2-dehydro-D-gluconate (R02658, EC 2.7.1.13). Catalysed by dehydrogluconokinase: Pput_2380.
- 6-Phospho-2-dehydro-D-gluconate <=> 6-Phospho-D-gluconate. 6-Phospho-D-gluconate + NAD+ <=> 6-Phospho-2-dehydro-D-gluconate + NADH + H+ (R02032, EC 1.1.1.43). Catalysed by phosphogluconate 2-dehydrogenase: Pput_2382.
- 6-Phospho-2-dehydro-D-gluconate <=> 6-Phospho-D-gluconate. 6-Phospho-D-gluconate + NADP+ <=> 6-Phospho-2-dehydro-D-gluconate + NADPH + H+ (R02034, EC 1.1.1.43). Catalysed by phosphogluconate 2-dehydrogenase: Pput_2382.
- beta-D-Fructose 6-phosphate <=> alpha-D-Glucose 6-phosphate. alpha-D-Glucose 6-phosphate <=> beta-D-Fructose 6-phosphate (R02740, EC 5.3.1.9). Catalysed by glucose-6-phosphate isomerase: Pput_4566.
- 2-Deoxy-D-ribose 5-phosphate <=> Deoxyribose. 2-Deoxy-D-ribose 5-phosphate + ADP <=> Deoxyribose + ATP (R02750, EC 2.7.1.15). Catalysed by ribokinase: Pput_3232.
